carve_LBmedium_gram_Btheta (inestm28/BioinformaticsDissertation2022): Glycerophospholipid metabolism
Organism: an organism or community that the file does not name
101 reactions and 16 genes.
The model file names no subsystems; reactions are grouped by the subsystem or pathway that their identifiers have in BiGG, VMH, KEGG or MetaCyc, so a group may be only a fragment of its pathway.

1. 2-acyl-glycerophospho-ethanolamine acyltransferase (n-C12:0)
   2-Acyl-sn-glycero-3-phosphoethanolamine (n-C12:0) + ATP + Dodecanoate (n-C12:0) → AMP + Phosphatidylethanolamine (didodecanoyl, n-C12:0) + Diphosphate  (cytosol)
   Genes: WP_008764620.1 or WP_011107663.1

2. 2-acyl-glycerophospho-ethanolamine acyltransferase (n-C14:0)
   2-Acyl-sn-glycero-3-phosphoethanolamine (n-C14:0) + ATP + Tetradecanoate (n-C14:0) → AMP + Phosphatidylethanolamine (ditetradecanoyl, n-C14:0) + Diphosphate  (cytosol)
   Genes: WP_008764620.1 or WP_011107663.1

3. 2-acyl-glycerophospho-ethanolamine acyltransferase (n-C14:1)
   2-Acyl-sn-glycero-3-phosphoethanolamine (n-C14:1) + ATP + Tetradecenoate (n-C14:1) → AMP + Phosphatidylethanolamine (ditetradec-7-enoyl, n-C14:1) + Diphosphate  (cytosol)
   Genes: WP_008764620.1 or WP_011107663.1

4. 2-acyl-glycerophospho-ethanolamine acyltransferase (n-C16:0), EC 2.3.1.40
   2-Acyl-sn-glycero-3-phosphoethanolamine (n-C16:0) + ATP + Hexadecanoate (n-C16:0) → AMP + Phosphatidylethanolamine (dihexadecanoyl, n-C16:0) + Diphosphate  (cytosol)
   Genes: WP_008764620.1 or WP_011107663.1

5. 2-acyl-glycerophospho-ethanolamine acyltransferase (n-C16:1)
   2-Acyl-sn-glycero-3-phosphoethanolamine (n-C16:1) + ATP + Hexadecenoate (n-C16:1) → AMP + Phosphatidylethanolamine (dihexadec-9enoyl, n-C16:1) + Diphosphate  (cytosol)
   Genes: WP_008764620.1 or WP_011107663.1

6. 2-acyl-glycerophospho-ethanolamine acyltransferase (n-C18:0), EC 2.3.1.40
   2-Acyl-sn-glycero-3-phosphoethanolamine (n-C18:0) + ATP + Octadecanoate (n-C18:0) → AMP + Phosphatidylethanolamine (dioctadecanoyl, n-C18:0) + Diphosphate  (cytosol)
   Genes: WP_008764620.1 or WP_011107663.1

7. 2-acyl-glycerophospho-glycerol acyltransferase (n-C16:0)
   2-Acyl-sn-glycero-3-phosphoglycerol (n-C16:0) + ATP + Hexadecanoate (n-C16:0) → AMP + Phosphatidylglycerol (dihexadecanoyl, n-C16:0) + Diphosphate  (cytosol)
   Genes: WP_008764620.1 or WP_011107663.1

8. 2-acyl-glycerophospho-glycerol acyltransferase (n-C16:1)
   2-Acyl-sn-glycero-3-phosphoglycerol (n-C16:1) + ATP + Hexadecenoate (n-C16:1) → AMP + Phosphatidylglycerol (dihexadec-9-enoyl, n-C16:1) + Diphosphate  (cytosol)
   Genes: WP_008764620.1 or WP_011107663.1

9. Acyl-(acyl carrier protein):phosphate acyltransferase (C16:0)
   H+ + Palmitoyl-ACP (n-C16:0ACP) + Phosphate → Acyl carrier protein + Hexadecanoyl-phosphate (n-C16:0)  (cytosol)
   Genes: WP_004291965.1

10. Acyl-phosphate:glycerol-3-phosphate acyltransferase (C16:0)
   Glycerol 3-phosphate + Hexadecanoyl-phosphate (n-C16:0) → 1-hexadecanoyl-sn-glycerol 3-phosphate + H+ + Phosphate  (cytosol)

11. 1-hexadecanoyl-sn-glycerol 3-phosphate O-acyltransferase (n-C16:0), EC 2.3.1.51
   1-hexadecanoyl-sn-glycerol 3-phosphate + Palmitoyl-ACP (n-C16:0ACP) → Acyl carrier protein + 1,2-dihexadecanoyl-sn-glycerol 3-phosphate  (cytosol)
   Genes: WP_008760542.1 or WP_008764620.1

12. CDP-diacylglycerol synthetase (n-C16:0), EC 2.7.7.41
   CTP + H+ + 1,2-dihexadecanoyl-sn-glycerol 3-phosphate → CDP-1,2-dihexadecanoylglycerol + Diphosphate  (cytosol)
   Genes: WP_008760868.1 or WP_008764240.1 or WP_011109264.1

13. Phosphatidylglycerol synthase (n-C16:0), EC 2.7.8.5
   CDP-1,2-dihexadecanoylglycerol + Glycerol 3-phosphate → CMP + H+ + Phosphatidylglycerophosphate (dihexadecanoyl, n-C16:0)  (cytosol)

14. Phosphatidylglycerol phosphate phosphatase (n-C16:0), EC 3.1.3.27
   H2O + Phosphatidylglycerophosphate (dihexadecanoyl, n-C16:0) → Phosphatidylglycerol (dihexadecanoyl, n-C16:0) + Phosphate  (cytosol)
   Genes: WP_008762241.1 or WP_011108022.1

15. Phosphatidylserine syntase (n-C16:0), EC 2.7.8.8
   CDP-1,2-dihexadecanoylglycerol + L-Serine → CMP + H+ + Phosphatidylserine (dihexadecanoyl, n-C16:0)  (cytosol)
   Genes: WP_008759605.1

16. Phosphatidylserine decarboxylase (n-C16:0), EC 4.1.1.65
   H+ + Phosphatidylserine (dihexadecanoyl, n-C16:0) → CO2 + Phosphatidylethanolamine (dihexadecanoyl, n-C16:0)  (cytosol)
   Genes: WP_008759606.1

17. Phosphatidate phosphatase (n-C16:0), EC 3.1.3.4
   H2O + 1,2-dihexadecanoyl-sn-glycerol 3-phosphate → 1,2-Diacyl-sn-glycerol (dihexadecanoyl, n-C16:0) + Phosphate  (cytosol)
   Genes: WP_011108022.1

18. Diacylglycerol kinase (n-C16:0), EC 2.7.1.107
   1,2-Diacyl-sn-glycerol (dihexadecanoyl, n-C16:0) + ATP → ADP + H+ + 1,2-dihexadecanoyl-sn-glycerol 3-phosphate  (cytosol)
   Genes: WP_008761539.1

19. Acyl-(acyl carrier protein):phosphate acyltransferase (C18:1)
   H+ + Cis-octadec-11-enoyl-[acyl-carrier protein] (n-C18:1) + Phosphate → Acyl carrier protein + Octadecanoyl-phosphate (n-C18:1)  (cytosol)
   Genes: WP_004291965.1

20. Acyl-phosphate:glycerol-3-phosphate acyltransferase (C18:1)
   Glycerol 3-phosphate + Octadecanoyl-phosphate (n-C18:1) → 1-octadec-11-enoyl-sn-glycerol 3-phosphate + H+ + Phosphate  (cytosol)

21. 1-octadec-7-enoyl-sn-glycerol 3-phosphate O-acyltransferase (n-C18:1), EC 2.3.1.51
   1-octadec-11-enoyl-sn-glycerol 3-phosphate + Cis-octadec-11-enoyl-[acyl-carrier protein] (n-C18:1) → Acyl carrier protein + 1,2-dioctadec-11-enoyl-sn-glycerol 3-phosphate  (cytosol)
   Genes: WP_008760542.1

22. CDP-diacylglycerol synthetase (n-C18:1), EC 2.7.7.41
   CTP + H+ + 1,2-dioctadec-11-enoyl-sn-glycerol 3-phosphate → CDP-1,2-dioctadec-11-enoylglycerol + Diphosphate  (cytosol)
   Genes: WP_008760868.1 or WP_008764240.1 or WP_011109264.1

23. Phosphatidylglycerol synthase (n-C18:1), EC 2.7.8.5
   CDP-1,2-dioctadec-11-enoylglycerol + Glycerol 3-phosphate → CMP + H+ + Phosphatidylglycerophosphate (dioctadec-11-enoyl, n-C18:1)  (cytosol)

24. Phosphatidylglycerol phosphate phosphatase (n-C18:1), EC 3.1.3.27
   H2O + Phosphatidylglycerophosphate (dioctadec-11-enoyl, n-C18:1) → Phosphatidylglycerol (dioctadec-11-enoyl, n-C18:1) + Phosphate  (cytosol)
   Genes: WP_008762241.1 or WP_011108022.1

25. Phosphatidylserine syntase (n-C18:1), EC 2.7.8.8
   CDP-1,2-dioctadec-11-enoylglycerol + L-Serine → CMP + H+ + Phosphatidylserine (dioctadec-11-enoyl, n-C18:1)  (cytosol)
   Genes: WP_008759605.1

26. Phosphatidylserine decarboxylase (n-C18:1), EC 4.1.1.65
   H+ + Phosphatidylserine (dioctadec-11-enoyl, n-C18:1) → CO2 + Phosphatidylethanolamine (dioctadec-11-enoyl, n-C18:1)  (cytosol)
   Genes: WP_008759606.1

27. Phosphatidate phosphatase (n-C18:1)
   H2O + 1,2-dioctadec-11-enoyl-sn-glycerol 3-phosphate → 1,2-Diacyl-sn-glycerol (dioctadec-11-enoyl, n-C18:1) + Phosphate  (cytosol)
   Genes: WP_011108022.1

28. Diacylglycerol kinase (n-C18:1)
   1,2-Diacyl-sn-glycerol (dioctadec-11-enoyl, n-C18:1) + ATP → ADP + H+ + 1,2-dioctadec-11-enoyl-sn-glycerol 3-phosphate  (cytosol)

29. Glycerol 3 phosphate dehydrogenase  NAD, EC 1.1.1.8, 1.1.1.94
   Dihydroxyacetone phosphate + H+ + Nicotinamide adenine dinucleotide - reduced ⇌ Glycerol 3-phosphate + Nicotinamide adenine dinucleotide  (cytosol)
   Genes: WP_008759775.1

30. Glycerol-3-phosphate acyltransferase (C16:0), EC 2.3.1.15
   Glycerol 3-phosphate + Palmitoyl-ACP (n-C16:0ACP) → 1-hexadecanoyl-sn-glycerol 3-phosphate + Acyl carrier protein  (cytosol)
   Genes: WP_004291965.1

31. Glycerol-3-phosphate acyltransferase (C18:1), EC 2.3.1.15
   Glycerol 3-phosphate + Cis-octadec-11-enoyl-[acyl-carrier protein] (n-C18:1) → 1-octadec-11-enoyl-sn-glycerol 3-phosphate + Acyl carrier protein  (cytosol)
   Genes: WP_004291965.1

32. Phosphatidylglycerol synthase (n-C12:0), EC 2.7.8.5
   CDP-1,2-didodecanoylglycerol + Glycerol 3-phosphate → CMP + H+ + Phosphatidylglycerophosphate (didodecanoyl, n-C12:0)  (cytosol)

33. Phosphatidylglycerol phosphate phosphatase (n-C14:0), EC 3.1.3.27
   H2O + Phosphatidylglycerophosphate (didodecanoyl, n-C12:0) → Phosphatidylglycerol (didodecanoyl, n-C12:0) + Phosphate  (cytosol)
   Genes: WP_008762241.1 or WP_011108022.1

34. Phosphatidylglycerol synthase (n-C14:0)
   CDP-1,2-ditetradecanoylglycerol + Glycerol 3-phosphate → CMP + H+ + Phosphatidylglycerophosphate (ditetradecanoyl, n-C14:0)  (cytosol)

35. Phosphatidylglycerol phosphate phosphatase (n-C14:0)
   H2O + Phosphatidylglycerophosphate (ditetradecanoyl, n-C14:0) → Phosphatidylglycerol (ditetradecanoyl, n-C14:0) + Phosphate  (cytosol)
   Genes: WP_008762241.1 or WP_011108022.1

36. Phosphatidylglycerol synthase (n-C14:1)
   CDP-1,2-ditetradec-7-enoylglycerol + Glycerol 3-phosphate → CMP + H+ + Phosphatidylglycerophosphate (ditetradec-7-enoyl, n-C14:1)  (cytosol)

37. Phosphatidylglycerol phosphate phosphatase (n-C14:1)
   H2O + Phosphatidylglycerophosphate (ditetradec-7-enoyl, n-C14:1) → Phosphatidylglycerol (ditetradec-7-enoyl, n-C14:1) + Phosphate  (cytosol)
   Genes: WP_008762241.1 or WP_011108022.1

38. Phosphatidylglycerol synthase (n-C16:1), EC 2.7.8.5
   CDP-1,2-dihexadec-9-enoylglycerol + Glycerol 3-phosphate → CMP + H+ + Phosphatidylglycerophosphate (dihexadec-9-enoyl, n-C16:1)  (cytosol)

39. Phosphatidylglycerol phosphate phosphatase (n-C16:1), EC 3.1.3.27
   H2O + Phosphatidylglycerophosphate (dihexadec-9-enoyl, n-C16:1) → Phosphatidylglycerol (dihexadec-9-enoyl, n-C16:1) + Phosphate  (cytosol)
   Genes: WP_008762241.1 or WP_011108022.1

40. Phosphatidylglycerol synthase (n-C18:0), EC 2.7.8.5
   CDP-1,2-dioctadecanoylglycerol + Glycerol 3-phosphate → CMP + H+ + Phosphatidylglycerophosphate (dioctadecanoyl, n-C18:0)  (cytosol)

41. Phosphatidylglycerol phosphate phosphatase (n-C18:0), EC 3.1.3.27
   H2O + Phosphatidylglycerophosphate (dioctadecanoyl, n-C18:0) → Phosphatidylglycerol (dioctadecanoyl, n-C18:0) + Phosphate  (cytosol)
   Genes: WP_008762241.1 or WP_011108022.1

42. Lysophospholipase L2 (2-acylglycerophosphoethanolamine, n-C18:1)
   2-Acyl-sn-glycero-3-phosphoethanolamine (n-C18:1) + H2O → Sn-Glycero-3-phosphoethanolamine + H+ + Octadecenoate (n-C18:1)  (cytosol)

43. Glycerophosphodiester phosphodiesterase (Glycerophosphoethanolamine), EC 3.1.4.2, 3.1.4.46
   Sn-Glycero-3-phosphoethanolamine + H2O → Ethanolamine + Glycerol 3-phosphate + H+  (cytosol)
   Genes: WP_008766049.1 or WP_008766762.1 or WP_011108679.1

44. 2-acyl-glycerophospho-ethanolamine acyltransferase (n-C18:1)
   2-Acyl-sn-glycero-3-phosphoethanolamine (n-C18:1) + ATP + Octadecenoate (n-C18:1) → AMP + Phosphatidylethanolamine (dioctadec-11-enoyl, n-C18:1) + Diphosphate  (cytosol)
   Genes: WP_008764620.1 or WP_011107663.1

45. 2-acyl-glycerophospho-glycerol acyltransferase (n-C18:1)
   2-Acyl-sn-glycero-3-phosphoglycerol (n-C18:1) + ATP + Octadecenoate (n-C18:1) → AMP + Phosphatidylglycerol (dioctadec-11-enoyl, n-C18:1) + Diphosphate  (cytosol)
   Genes: WP_008764620.1 or WP_011107663.1

46. Lysophospholipase L2 (2-acylglycerophosphoglycerol, n-C18:1)
   2-Acyl-sn-glycero-3-phosphoglycerol (n-C18:1) + H2O → Glycerophosphoglycerol + H+ + Octadecenoate (n-C18:1)  (cytosol)

47. Glycerophosphodiester phosphodiesterase (Glycerophosphoglycerol), EC 3.1.4.46
   Glycerophosphoglycerol + H2O → Glycerol 3-phosphate + Glycerol + H+  (cytosol)
   Genes: WP_008766049.1 or WP_008766762.1 or WP_011108679.1

48. Phosphatidylglycerol phosphate phosphatase (periplasm, n-C14:0), EC 3.1.3.27
   H2O + Phosphatidylglycerophosphate (didodecanoyl, n-C12:0) → Phosphatidylglycerol (didodecanoyl, n-C12:0) + Phosphate  (periplasm)
   Genes: WP_008762241.1 or WP_011108022.1

49. Cardiolipin synthase (periplasmic, n-C12:0)
   2 Phosphatidylglycerol (didodecanoyl, n-C12:0) ⇌ Cardiolipin (tetradodecanoyl, n-C12:0) + Glycerol  (periplasm)

50. Cardiolipin hydrolase (periplasm, n-C12:0)
   Cardiolipin (tetradodecanoyl, n-C12:0) + H2O → H+ + 1,2-didodecanoyl-sn-glycerol 3-phosphate + Phosphatidylglycerol (didodecanoyl, n-C12:0)  (periplasm)

51. Phosphatidate phosphatase (periplasmic, n-C12:0)
   H2O + 1,2-didodecanoyl-sn-glycerol 3-phosphate → 1,2-Diacyl-sn-glycerol (didodecanoyl, n-C12:0) + Phosphate  (periplasm)
   Genes: WP_011108022.1

52. Cardiolipin synthase (periplasmic, n-C14:0)
   2 Phosphatidylglycerol (ditetradecanoyl, n-C14:0) ⇌ Cardiolipin (tetratetradecanoyl, n-C14:0) + Glycerol  (periplasm)

53. Cardiolipin hydrolase (periplasm, n-C14:0)
   Cardiolipin (tetratetradecanoyl, n-C14:0) + H2O → H+ + 1,2-ditetradecanoyl-sn-glycerol 3-phosphate + Phosphatidylglycerol (ditetradecanoyl, n-C14:0)  (periplasm)

54. Phosphatidate phosphatase (periplasmic, n-C14:0)
   H2O + 1,2-ditetradecanoyl-sn-glycerol 3-phosphate → 1,2-Diacyl-sn-glycerol (ditetradecanoyl, n-C14:0) + Phosphate  (periplasm)
   Genes: WP_011108022.1

55. Cardiolipin synthase (periplasmic, n-C14:1)
   2 Phosphatidylglycerol (ditetradec-7-enoyl, n-C14:1) ⇌ Cardiolipin (tetratetradec-7-enoyl, n-C14:1) + Glycerol  (periplasm)

56. Cardiolipin hydrolase (periplasm, n-C14:1)
   Cardiolipin (tetratetradec-7-enoyl, n-C14:1) + H2O → H+ + 1,2-ditetradec-7-enoyl-sn-glycerol 3-phosphate + Phosphatidylglycerol (ditetradec-7-enoyl, n-C14:1)  (periplasm)

57. Phosphatidate phosphatase (periplasmic, n-C14:1)
   H2O + 1,2-ditetradec-7-enoyl-sn-glycerol 3-phosphate → 1,2-Diacyl-sn-glycerol (ditetradec-7-enoyl, n-C14:1) + Phosphate  (periplasm)
   Genes: WP_011108022.1

58. Cardiolipin synthase (periplasmic, n-C16:0)
   2 Phosphatidylglycerol (dihexadecanoyl, n-C16:0) ⇌ Cardiolipin (tetrahexadecanoyl, n-C16:0) + Glycerol  (periplasm)

59. Cardiolipin hydrolase (periplasm, n-C16:0)
   Cardiolipin (tetrahexadecanoyl, n-C16:0) + H2O → H+ + 1,2-dihexadecanoyl-sn-glycerol 3-phosphate + Phosphatidylglycerol (dihexadecanoyl, n-C16:0)  (periplasm)

60. Phosphatidate phosphatase (periplasmic, n-C16:0), EC 3.1.3.4
   H2O + 1,2-dihexadecanoyl-sn-glycerol 3-phosphate → 1,2-Diacyl-sn-glycerol (dihexadecanoyl, n-C16:0) + Phosphate  (periplasm)
   Genes: WP_011108022.1

61. Phospholipase A1 (phosphatidylglycerol, n-C16:0) (periplasm)
   H2O + Phosphatidylglycerol (dihexadecanoyl, n-C16:0) → 2-Acyl-sn-glycero-3-phosphoglycerol (n-C16:0) + H+ + Hexadecanoate (n-C16:0)  (periplasm)

62. Cardiolipin synthase (periplasmic, n-C16:1)
   2 Phosphatidylglycerol (dihexadec-9-enoyl, n-C16:1) ⇌ Cardiolipin (tetrahexadec-9-enoyl, n-C16:1) + Glycerol  (periplasm)

63. Cardiolipin hydrolase (periplasm, n-C16:1)
   Cardiolipin (tetrahexadec-9-enoyl, n-C16:1) + H2O → H+ + 1,2-dihexadec-9-enoyl-sn-glycerol 3-phosphate + Phosphatidylglycerol (dihexadec-9-enoyl, n-C16:1)  (periplasm)

64. Phosphatidate phosphatase (periplasmic, n-C16:1)
   H2O + 1,2-dihexadec-9-enoyl-sn-glycerol 3-phosphate → 1,2-Diacyl-sn-glycerol (dihexadec-9-enoyl, n-C16:1) + Phosphate  (periplasm)
   Genes: WP_011108022.1

65. Phospholipase A1 (phosphatidylglycerol, n-C16:1) (periplasm)
   H2O + Phosphatidylglycerol (dihexadec-9-enoyl, n-C16:1) → 2-Acyl-sn-glycero-3-phosphoglycerol (n-C16:1) + H+ + Hexadecenoate (n-C16:1)  (periplasm)

66. Cardiolipin synthase (periplasmic, n-C18:0)
   2 Phosphatidylglycerol (dioctadecanoyl, n-C18:0) ⇌ Cardiolipin (tetraoctadecanoyl, n-C18:0) + Glycerol  (periplasm)

67. Cardiolipin hydrolase (periplasm, n-C18:0)
   Cardiolipin (tetraoctadecanoyl, n-C18:0) + H2O → H+ + 1,2-dioctadecanoyl-sn-glycerol 3-phosphate + Phosphatidylglycerol (dioctadecanoyl, n-C18:0)  (periplasm)

68. Phosphatidate phosphatase (periplasmic, n-C18:0)
   H2O + 1,2-dioctadecanoyl-sn-glycerol 3-phosphate → 1,2-Diacyl-sn-glycerol (dioctadecanoyl, n-C18:0) + Phosphate  (periplasm)
   Genes: WP_011108022.1

69. Cardiolipin synthase (periplasmic, n-C18:1)
   2 Phosphatidylglycerol (dioctadec-11-enoyl, n-C18:1) ⇌ Cardiolipin (tetraoctadec-11-enoyl, n-C18:1) + Glycerol  (periplasm)

70. Cardiolipin hydrolase (periplasm, n-C18:1)
   Cardiolipin (tetraoctadec-11-enoyl, n-C18:1) + H2O → H+ + 1,2-dioctadec-11-enoyl-sn-glycerol 3-phosphate + Phosphatidylglycerol (dioctadec-11-enoyl, n-C18:1)  (periplasm)

71. Phosphatidate phosphatase (periplasmic, n-C18:1)
   H2O + 1,2-dioctadec-11-enoyl-sn-glycerol 3-phosphate → 1,2-Diacyl-sn-glycerol (dioctadec-11-enoyl, n-C18:1) + Phosphate  (periplasm)
   Genes: WP_011108022.1

72. Phospholipase A1 (phosphatidylglycerol, n-C18:1) (periplasm)
   H2O + Phosphatidylglycerol (dioctadec-11-enoyl, n-C18:1) → 2-Acyl-sn-glycero-3-phosphoglycerol (n-C18:1) + H+ + Octadecenoate (n-C18:1)  (periplasm)

73. Phosphatidylglycerol phosphate phosphatase (periplasm, n-C14:0)
   H2O + Phosphatidylglycerophosphate (ditetradecanoyl, n-C14:0) → Phosphatidylglycerol (ditetradecanoyl, n-C14:0) + Phosphate  (periplasm)
   Genes: WP_008762241.1 or WP_011108022.1

74. Phosphatidylglycerol phosphate phosphatase (periplasm, n-C14:1)
   H2O + Phosphatidylglycerophosphate (ditetradec-7-enoyl, n-C14:1) → Phosphatidylglycerol (ditetradec-7-enoyl, n-C14:1) + Phosphate  (periplasm)
   Genes: WP_008762241.1 or WP_011108022.1

75. Phosphatidylglycerol phosphate phosphatase (periplasm, n-C16:0), EC 3.1.3.27
   H2O + Phosphatidylglycerophosphate (dihexadecanoyl, n-C16:0) → Phosphatidylglycerol (dihexadecanoyl, n-C16:0) + Phosphate  (periplasm)
   Genes: WP_008762241.1 or WP_011108022.1

76. Phosphatidylglycerol phosphate phosphatase (periplasm, n-C16:1), EC 3.1.3.27
   H2O + Phosphatidylglycerophosphate (dihexadec-9-enoyl, n-C16:1) → Phosphatidylglycerol (dihexadec-9-enoyl, n-C16:1) + Phosphate  (periplasm)
   Genes: WP_008762241.1 or WP_011108022.1

77. Phosphatidylglycerol phosphate phosphatase (periplasm, n-C18:0), EC 3.1.3.27
   H2O + Phosphatidylglycerophosphate (dioctadecanoyl, n-C18:0) → Phosphatidylglycerol (dioctadecanoyl, n-C18:0) + Phosphate  (periplasm)
   Genes: WP_008762241.1 or WP_011108022.1

78. Phosphatidylglycerol phosphate phosphatase (periplasm, n-C18:1), EC 3.1.3.27
   H2O + Phosphatidylglycerophosphate (dioctadec-11-enoyl, n-C18:1) → Phosphatidylglycerol (dioctadec-11-enoyl, n-C18:1) + Phosphate  (periplasm)
   Genes: WP_008762241.1 or WP_011108022.1

79. Phospholipase A1 (phosphatidylethanolamine, n-C12:0) (periplasm)
   H2O + Phosphatidylethanolamine (didodecanoyl, n-C12:0) → 2-Acyl-sn-glycero-3-phosphoethanolamine (n-C12:0) + Dodecanoate (n-C12:0) + H+  (periplasm)

80. Phospholipase A1 (phosphatidylethanolamine, n-C14:0) (periplasm)
   H2O + Phosphatidylethanolamine (ditetradecanoyl, n-C14:0) → 2-Acyl-sn-glycero-3-phosphoethanolamine (n-C14:0) + H+ + Tetradecanoate (n-C14:0)  (periplasm)

81. Phospholipase A1 (phosphatidylethanolamine, n-C14:1) (periplasm)
   H2O + Phosphatidylethanolamine (ditetradec-7-enoyl, n-C14:1) → 2-Acyl-sn-glycero-3-phosphoethanolamine (n-C14:1) + H+ + Tetradecenoate (n-C14:1)  (periplasm)

82. Phospholipase A1 (phosphatidylethanolamine, n-C16:1) (periplasm)
   H2O + Phosphatidylethanolamine (dihexadec-9enoyl, n-C16:1) → 2-Acyl-sn-glycero-3-phosphoethanolamine (n-C16:1) + H+ + Hexadecenoate (n-C16:1)  (periplasm)

83. Phospholipase A1 (phosphatidylethanolamine, n-C18:0) (periplasm), EC 3.1.1.32
   H2O + Phosphatidylethanolamine (dioctadecanoyl, n-C18:0) → 2-Acyl-sn-glycero-3-phosphoethanolamine (n-C18:0) + H+ + Octadecanoate (n-C18:0)  (periplasm)

84. Phospholipase A1 (phosphatidylethanolamine, n-C18:1) (periplasm)
   H2O + Phosphatidylethanolamine (dioctadec-11-enoyl, n-C18:1) → 2-Acyl-sn-glycero-3-phosphoethanolamine (n-C18:1) + H+ + Octadecenoate (n-C18:1)  (periplasm)

85. Diacylglycerol kinase (n-C12:0)
   1,2-Diacyl-sn-glycerol (didodecanoyl, n-C12:0) + ATP → ADP + H+ + 1,2-didodecanoyl-sn-glycerol 3-phosphate  (cytosol)

86. CDP-diacylglycerol synthetase (n-C12:0), EC 2.7.7.41
   CTP + H+ + 1,2-didodecanoyl-sn-glycerol 3-phosphate → CDP-1,2-didodecanoylglycerol + Diphosphate  (cytosol)
   Genes: WP_008760868.1 or WP_008764240.1 or WP_011109264.1

87. Phosphatidate phosphatase (n-C12:0)
   H2O + 1,2-didodecanoyl-sn-glycerol 3-phosphate → 1,2-Diacyl-sn-glycerol (didodecanoyl, n-C12:0) + Phosphate  (cytosol)
   Genes: WP_011108022.1

88. Diacylglycerol kinase (n-C14:0)
   1,2-Diacyl-sn-glycerol (ditetradecanoyl, n-C14:0) + ATP → ADP + H+ + 1,2-ditetradecanoyl-sn-glycerol 3-phosphate  (cytosol)

89. CDP-diacylglycerol synthetase (n-C14:0), EC 2.7.7.41
   CTP + H+ + 1,2-ditetradecanoyl-sn-glycerol 3-phosphate → CDP-1,2-ditetradecanoylglycerol + Diphosphate  (cytosol)
   Genes: WP_008760868.1 or WP_008764240.1 or WP_011109264.1

90. Phosphatidate phosphatase (n-C14:0)
   H2O + 1,2-ditetradecanoyl-sn-glycerol 3-phosphate → 1,2-Diacyl-sn-glycerol (ditetradecanoyl, n-C14:0) + Phosphate  (cytosol)
   Genes: WP_011108022.1

91. Diacylglycerol kinase (n-C14:1)
   1,2-Diacyl-sn-glycerol (ditetradec-7-enoyl, n-C14:1) + ATP → ADP + H+ + 1,2-ditetradec-7-enoyl-sn-glycerol 3-phosphate  (cytosol)

92. CDP-diacylglycerol synthetase (n-C14:1), EC 2.7.7.41
   CTP + H+ + 1,2-ditetradec-7-enoyl-sn-glycerol 3-phosphate → CDP-1,2-ditetradec-7-enoylglycerol + Diphosphate  (cytosol)
   Genes: WP_008764240.1 or WP_011109264.1

93. Phosphatidate phosphatase (n-C14:1)
   H2O + 1,2-ditetradec-7-enoyl-sn-glycerol 3-phosphate → 1,2-Diacyl-sn-glycerol (ditetradec-7-enoyl, n-C14:1) + Phosphate  (cytosol)
   Genes: WP_011108022.1

94. Diacylglycerol kinase (n-C16:1)
   1,2-Diacyl-sn-glycerol (dihexadec-9-enoyl, n-C16:1) + ATP → ADP + H+ + 1,2-dihexadec-9-enoyl-sn-glycerol 3-phosphate  (cytosol)

95. CDP-diacylglycerol synthetase (n-C16:1), EC 2.7.7.41
   CTP + H+ + 1,2-dihexadec-9-enoyl-sn-glycerol 3-phosphate → CDP-1,2-dihexadec-9-enoylglycerol + Diphosphate  (cytosol)
   Genes: WP_008760868.1 or WP_008764240.1 or WP_011109264.1

96. Phosphatidylserine syntase (n-C16:1), EC 2.7.8.8
   CDP-1,2-dihexadec-9-enoylglycerol + L-Serine → CMP + H+ + Phosphatidylserine (dihexadec-9-enoyl, n-C16:1)  (cytosol)
   Genes: WP_008759605.1

97. Phosphatidylserine decarboxylase (n-C16:1), EC 4.1.1.65
   H+ + Phosphatidylserine (dihexadec-9-enoyl, n-C16:1) → CO2 + Phosphatidylethanolamine (dihexadec-9enoyl, n-C16:1)  (cytosol)
   Genes: WP_008759606.1

98. Phosphatidate phosphatase (n-C16:1)
   H2O + 1,2-dihexadec-9-enoyl-sn-glycerol 3-phosphate → 1,2-Diacyl-sn-glycerol (dihexadec-9-enoyl, n-C16:1) + Phosphate  (cytosol)
   Genes: WP_011108022.1

99. Diacylglycerol kinase (n-C18:0)
   1,2-Diacyl-sn-glycerol (dioctadecanoyl, n-C18:0) + ATP → ADP + H+ + 1,2-dioctadecanoyl-sn-glycerol 3-phosphate  (cytosol)

100. CDP-diacylglycerol synthetase (n-C18:0), EC 2.7.7.41
   CTP + H+ + 1,2-dioctadecanoyl-sn-glycerol 3-phosphate → CDP-1,2-dioctadecanoylglycerol + Diphosphate  (cytosol)
   Genes: WP_008760868.1 or WP_008764240.1 or WP_011109264.1

101. Phosphatidate phosphatase (n-C18:0)
   H2O + 1,2-dioctadecanoyl-sn-glycerol 3-phosphate → 1,2-Diacyl-sn-glycerol (dioctadecanoyl, n-C18:0) + Phosphate  (cytosol)
   Genes: WP_011108022.1